LPlantarum (Anna-cell/mimeco): pyrimidine deoxyribonucleosides salvage
Organism: an organism or community that the file does not name
8 reactions and 2 genes.

- ATP + Thymidine -> H+ + ADP + dTMP in the cytosol. ATP:thymidine 5'-phosphotransferase (EC 2.7.1.145, 2.7.1.21, 2.7.1.75), encoded by WP_003644660.1.
- 5-10-Methylenetetrahydrofolate + dUMP + FMNH2 <-> H+ + FMN + Tetrahydrofolate + dTMP in the cytosol. TMDSf (EC 2.1.1.45), encoded by WP_013355564.1.
- H2O + H+ + Cytidine -> NH3 + Uridine in the cytosol. Cytidine aminohydrolase (EC 3.5.4.5, 3.5.4.14), no gene assigned.
- H2O + H+ + Deoxycytidine -> NH3 + Deoxyuridine in the cytosol. Deoxycytidine aminohydrolase (EC 3.5.4.5, 3.5.4.14), no gene assigned.
- ATP + Deoxyuridine -> H+ + ADP + dUMP in the cytosol. ATP:deoxyuridine 5'-phosphotransferase (EC 2.7.1.145, 2.7.1.21, 2.7.1.75), encoded by WP_003644660.1.
- 5-10-Methylenetetrahydrofolate + dUMP -> Dihydrofolate + dTMP in the cytosol. 5,10-Methylenetetrahydrofolate:dUMP C-methyltransferase (EC 2.1.1.45), encoded by WP_013355564.1.
- H2O + H+ + 5'-Deoxy-5-fluorocytidine -> NH3 + Doxifluridine in the cytosol. 5'-deoxy-5-fluorocytidine aminohydrolase (EC 3.5.4.5, 3.5.4.14), no gene assigned.
- ATP + Floxuridine -> ADP + 5-Fluorodeoxyuridine monophosphate in the cytosol. ATP:5-fluorodeoxyuridine 5'-phosphotransferase (EC 2.7.1.145, 2.7.1.21, 2.7.1.75), encoded by WP_003644660.1.

Genes: WP_003644660.1, WP_013355564.1